SRR9221901.asm1 (Gibbons-Lab/2021_microbiome_course_data): Fatty Acid Metabolism
Organism: an organism or community that the file does not name
85 reactions and 9 genes.
The model file names no subsystems; reactions are grouped by the subsystem or pathway that their identifiers have in BiGG, VMH, KEGG or MetaCyc, so a group may be only a fragment of its pathway.

1. Acyl CoA dehydrogenase  acyl CoA dehydrogenase  oleicyl CoA   C181d9
   Flavin adenine dinucleotide oxidized + Octadecenoyl-CoA (n-C18:1CoA) <-> Flavin adenine dinucleotide reduced + Trans cis octadeca 2 9 dienoyl CoA  (cytosol)

2. 3 hydroxyacyl CoA dehydratase  3 hydroxy  9Z  octadecenyl CoA
   S 3 hydroxy 9Z octadecenyl CoA <-> H2O + Trans cis octadeca 2 9 dienoyl CoA  (cytosol)
   Genes: k141_70_300

3. 3 hydroxyacyl CoA dehydratase  3 hydroxy  11Z  octadecenyl CoA
   3 hydroxy 11Z octadecenyl CoA <-> H2O + Trans cis octadeca 2 11 dienoyl CoA  (cytosol)
   Genes: k141_70_300

4. Acyl CoA dehydrogenase  vaccenyl CoA
   Flavin adenine dinucleotide oxidized + Vaccenyl coenzyme A <-> Flavin adenine dinucleotide reduced + Trans cis octadeca 2 11 dienoyl CoA  (cytosol)

5. 3 hydroxyacyl CoA dehydratase  3 hydroxy  9Z  hexadecenyl CoA
   S 3 hydroxy 9Z hexadecenyl CoA <-> H2O + (E)-hexadec-2-enoyl-CoA  (cytosol)
   Genes: k141_70_300

6. Acyl CoA dehydrogenase  cis hexadec 9 enoyl CoA
   Flavin adenine dinucleotide oxidized + Hexadecenoyl-CoA (n-C16:1CoA) <-> Flavin adenine dinucleotide reduced + (E)-hexadec-2-enoyl-CoA  (cytosol)

7. 3 hydroxyacyl CoA dehydratase  3 hydroxy  7Z  tetradecenyl CoA
   S 3 hydroxy 7Z tetradecenyl CoA <-> H2O + Trans cis tetradeca 2 7 dienoyl CoA  (cytosol)
   Genes: k141_70_300

8. Acyl CoA dehydrogenase  cis tetradec 7 enoyl CoA
   Flavin adenine dinucleotide oxidized + Tetradecenoyl-CoA (n-C14:1CoA) <-> Flavin adenine dinucleotide reduced + Trans cis tetradeca 2 7 dienoyl CoA  (cytosol)

9. 3 hydroxyacyl CoA dehydratase  3 hydroxy  5Z  dodedecenyl CoA
   S 3 hydroxy 5Z dodedecenyl CoA <-> Trans cis dodedeca 2 5 dienoyl CoA + H2O  (cytosol)
   Genes: k141_70_300

10. Acyl CoA dehydrogenase  cis dodedec 5 enoyl CoA  C121d5
   Cis dodedec 5 enoyl CoA + Flavin adenine dinucleotide oxidized + H+ <-> Trans cis dodedeca 2 5 dienoyl CoA + Flavin adenine dinucleotide reduced  (cytosol)

11. 3 hydroxyacyl CoA dehydratase  3 hydroxy  7Z  hexadecenyl CoA
   S 3 hydroxy 7Z hexadecenyl CoA <-> H2O + Trans cis hexadeca 2 7 dienoyl CoA  (cytosol)
   Genes: k141_70_300

12. Acyl CoA dehydrogenase  cis hexadec 7 enoyl CoA
   Flavin adenine dinucleotide oxidized + Cis hexadec 7 enoyl CoA <-> Flavin adenine dinucleotide reduced + Trans cis hexadeca 2 7 dienoyl CoA  (cytosol)

13. 3 hydroxyacyl CoA dehydratase  3 hydroxy  5Z  tetradecenyl CoA
   3-hydroxy-(5Z)-dodecenoyl-CoA <-> H2O + Trans cis tetradeca 2 5 dienoyl CoA  (cytosol)
   Genes: k141_70_300

14. Acyl CoA dehydrogenase  cis tetradec 5 enoyl CoA
   Flavin adenine dinucleotide oxidized + Cis tetradec 5 enoyl CoATetradecenoyl CoA n C141d5CoA <-> Flavin adenine dinucleotide reduced + Trans cis tetradeca 2 5 dienoyl CoA  (cytosol)

15. 3 hydroxyacyl CoA dehydratase  3 hydroxy  6Z  octadecenyl CoA
   S 3 hydroxy 6Z octadecenyl CoA <-> H2O + Trans cis octadeca 2 6 dienoyl CoA  (cytosol)
   Genes: k141_70_300

16. Acyl CoA dehydrogenase  petroselenyl CoA
   Flavin adenine dinucleotide oxidized + Petroselenic coenzyme A + 2 H+ <-> Flavin adenine dinucleotide reduced + Trans cis octadeca 2 6 dienoyl CoA  (cytosol)

17. 3 hydroxyacyl CoA dehydratase  3 hydroxy  4Z  hexadecenyl CoA
   S 3 hydroxy 4Z hexadecenyl CoA <-> H2O + Trans cis hexadeca 2 4 dienoyl CoA  (cytosol)
   Genes: k141_70_300

18. Acyl CoA dehydrogenase  cis hexadec 4 enoyl CoA
   Flavin adenine dinucleotide oxidized + Cis hexadec 4 enoyl CoA + H+ <-> Flavin adenine dinucleotide reduced + Trans cis hexadeca 2 4 dienoyl CoA  (cytosol)

19. 3 hydroxyacyl CoA dehydratase  3 hydroxy  9Z 12Z  octadec dienyl CoA
   S 3 hydroxy 9Z 12Z octadecedienyl CoA <-> H2O + Trans cis cis octadeca 2 9 12 trienoyl CoA  (cytosol)
   Genes: k141_70_300

20. Acyl CoA dehydrogenase  linoleic coenzyme A
   Flavin adenine dinucleotide oxidized + Linoleic coenzyme A <-> Flavin adenine dinucleotide reduced + Trans cis cis octadeca 2 9 12 trienoyl CoA + 2 H+  (cytosol)

21. 3 hydroxyacyl CoA dehydratase  3 hydroxy  7Z 10Z  hexadec dienyl CoA
   3-hydroxy-(7Z,10Z)-hexadecadienoyl-CoA <-> H2O + Trans cis cis hexadeca 2 7 10 trienoyl CoA  (cytosol)
   Genes: k141_70_300

22. Acyl CoA dehydrogenase  cis cis hexadec 7 10 dienoyl CoA
   Flavin adenine dinucleotide oxidized + Cis cis hexadec 7 10 dienoyl CoA <-> Flavin adenine dinucleotide reduced + Trans cis cis hexadeca 2 7 10 trienoyl CoA  (cytosol)

23. 3 hydroxyacyl CoA dehydratase  3 hydroxy  5Z 8Z  tetradec dienyl CoA
   S 3 hydroxy 5Z 8Z tetradecedienyl CoA <-> H2O + Trans cis cis tetradec 2 5 8 trienoyl CoA  (cytosol)
   Genes: k141_70_300

24. Acyl CoA dehydrogenase  cis cis tetradec 5 8 dienoyl CoA
   Flavin adenine dinucleotide oxidized + Cis cis tetradec 5 8 dienoyl CoA <-> Flavin adenine dinucleotide reduced + Trans cis cis tetradec 2 5 8 trienoyl CoA  (cytosol)

25. 3 hydroxyacyl CoA dehydratase  3 hydroxy  6Z  dodedecenyl CoA
   S 3 hydroxy 6Z dodedecenyl CoA <-> Trans cis dodedec 2 6 dienoyl CoA + H2O  (cytosol)
   Genes: k141_70_300

26. 3 hydroxyacyl CoA dehydratase  3 hydroxy  4Z  decenyl CoA
   3 Hydroxy 4Z decenoyl CoA <-> 2 trans 4 cis decadienoyl CoA + H2O  (cytosol)
   Genes: k141_70_300

27. 2 4 dienoyl CoA reductase
   2 trans 4 cis decadienoyl CoA + H+ + Nicotinamide adenine dinucleotide phosphate - reduced -> Trans-Dec-2-enoyl-CoA + Nicotinamide adenine dinucleotide phosphate  (cytosol)
   Genes: k141_150_78

28. Acyl CoA dehydrogenase  4 cis decenoyl CoA
   4 cis decenoyl CoA + Flavin adenine dinucleotide oxidized + 2 H+ <-> 2 trans 4 cis decadienoyl CoA + Flavin adenine dinucleotide reduced  (cytosol)

29. Fatty acid  CoA ligase  tetradecenoate, EC 6.2.1.3
   ATP + Coenzyme A + Tetradecenoate (n-C14:1) -> AMP + Diphosphate + Tetradecenoyl-CoA (n-C14:1CoA)  (cytosol)
   Genes: k141_132_61 or k141_153_52
   MetaNetX MNXR99148

30. Fatty acid CoA ligase  octadecenoate transport via vectoral Co A coupling
   ATP [cytosol] + Coenzyme A [cytosol] + H+ [periplasm] + Vaccenic acid [periplasm] -> AMP [cytosol] + H+ [cytosol] + Diphosphate [cytosol] + Vaccenyl coenzyme A [cytosol]
   Genes: k141_132_61 or k141_153_52

31. Fatty acid CoA ligase  petroselenic acid transport via vectoral Co A coupling
   ATP [cytosol] + Coenzyme A [cytosol] + H+ [periplasm] + Petroselaidic acid [periplasm] -> AMP [cytosol] + H+ [cytosol] + Diphosphate [cytosol] + Petroselenic coenzyme A [cytosol]
   Genes: k141_132_61 or k141_153_52

32. Fatty acid CoA ligase  linoleic acid transport via vectoral Co A coupling
   ATP [cytosol] + Coenzyme A [cytosol] + H+ [periplasm] + Linoleic acid (all cis C18:2) n-6 [periplasm] -> AMP [cytosol] + H+ [cytosol] + Linoleic coenzyme A [cytosol] + Diphosphate [cytosol]
   Genes: k141_132_61 or k141_153_52

33. Fatty acid  CoA ligase  hexanoate
   ATP + Coenzyme A + Hexanoate (n-C6:0) -> AMP + Hexanoyl-CoA (n-C6:0CoA) + Diphosphate  (cytosol)
   Genes: k141_132_61 or k141_153_52

34. FAO10
   ATP + 9 Coenzyme A + 7 Flavin adenine dinucleotide oxidized + 8 H2O + 8 Nicotinamide adenine dinucleotide + Octadecenoate (n-C18:1) -> 9 Acetyl-CoA + AMP + 7 Flavin adenine dinucleotide reduced + 8 H+ + 8 Nicotinamide adenine dinucleotide - reduced + Diphosphate  (cytosol)
   Genes: k141_70_301
   MetaNetX MNXR99246

35. FAO11
   ATP + 8 Coenzyme A + 6 Flavin adenine dinucleotide oxidized + 7 H2O + Hexadecenoate (n-C16:1) + 7 Nicotinamide adenine dinucleotide -> 8 Acetyl-CoA + AMP + 6 Flavin adenine dinucleotide reduced + 7 H+ + 7 Nicotinamide adenine dinucleotide - reduced + Diphosphate  (cytosol)
   Genes: k141_70_301
   MetaNetX MNXR99247

36. Fatty acid synthase  n C120, EC 2.3.1.85
   Decanoate (n-C10:0) + 3 H+ + Malonyl CoA + 2 Nicotinamide adenine dinucleotide phosphate - reduced -> CO2 + Coenzyme A + Dodecanoate (n-C12:0) + H2O + 2 Nicotinamide adenine dinucleotide phosphate  (cytosol)
   MetaNetX MNXR99386

37. Fatty acid synthase  n C140, EC 2.3.1.85
   Dodecanoate (n-C12:0) + 3 H+ + Malonyl CoA + 2 Nicotinamide adenine dinucleotide phosphate - reduced -> CO2 + Coenzyme A + H2O + 2 Nicotinamide adenine dinucleotide phosphate + Tetradecanoate (n-C14:0)  (cytosol)
   Genes: k141_1_54
   MetaNetX MNXR99390

38. Fatty acid oxidation (tetradecanoate)
   ATP + 7 Coenzyme A + 6 Flavin adenine dinucleotide oxidized + 6 H2O + 6 Nicotinamide adenine dinucleotide + Tetradecanoate (n-C14:0) -> 7 Acetyl-CoA + AMP + 6 Flavin adenine dinucleotide reduced + 6 H+ + 6 Nicotinamide adenine dinucleotide - reduced + Diphosphate  (cytosol)
   Genes: k141_70_301
   MetaNetX MNXR99245

39. Long-Chain-Fatty-Acid Coenzyme A Ligase
   ATP + Coenzyme A + Dodecanoate (n-C12:0) -> AMP + Dodecanoyl-CoA (n-C12:0CoA) + Diphosphate  (cytosol)
   Genes: k141_132_61 or k141_153_52

40. 3 hydroxyacyl CoA dehydrogenase  3 oxo  11Z  octadecenyl CoA
   3 hydroxy 11Z octadecenyl CoA + Nicotinamide adenine dinucleotide -> 3 oxo 11Z octadecenyl CoA + H+ + Nicotinamide adenine dinucleotide - reduced  (cytosol)

41. Acetyl CoA C acyltransferase  cis hexadec 9 enoyl CoA
   3 oxo 11Z octadecenyl CoA + Coenzyme A -> Acetyl-CoA + Hexadecenoyl-CoA (n-C16:1CoA)  (cytosol)
   Genes: k141_70_299

42. 3 hydroxyacyl CoA dehydrogenase  3 oxo  9Z  hexadecenyl CoA
   S 3 hydroxy 9Z hexadecenyl CoA + Nicotinamide adenine dinucleotide -> 3 oxo 9Z hexadecenyl CoA + H+ + Nicotinamide adenine dinucleotide - reduced  (cytosol)

43. Acetyl CoA C acyltransferase  cis tetradec 7 enoyl CoA
   3 oxo 9Z hexadecenyl CoA + Coenzyme A -> Acetyl-CoA + Tetradecenoyl-CoA (n-C14:1CoA)  (cytosol)
   Genes: k141_70_299

44. 3 hydroxyacyl CoA dehydrogenase  3 oxo  7Z  tetradecenyl CoA
   S 3 hydroxy 7Z tetradecenyl CoA + Nicotinamide adenine dinucleotide -> 3 oxo 7Z tetradecenyl CoA + H+ + Nicotinamide adenine dinucleotide - reduced  (cytosol)

45. Acetyl CoA C acyltransferase  cis dodedec 5 enoyl CoA  C121d5
   3 oxo 7Z tetradecenyl CoA + Coenzyme A -> Acetyl-CoA + Cis dodedec 5 enoyl CoA  (cytosol)
   Genes: k141_70_299

46. 3 hydroxyacyl CoA dehydrogenase  3 oxo  5Z  dodedecenyl CoA
   S 3 hydroxy 5Z dodedecenyl CoA + Nicotinamide adenine dinucleotide -> 3 oxo 5Z dodedecenyl CoA + H+ + Nicotinamide adenine dinucleotide - reduced  (cytosol)

47. Acetyl CoA C acyltransferase  cis dec 3 enoyl CoA  C101d3
   3 oxo 5Z dodedecenyl CoA + Coenzyme A -> Acetyl-CoA + 1-decanoyl-CoA  (cytosol)
   Genes: k141_70_299

48. Decenyl coa cis trans isomerization  cis dec 3 enoyl CoA
   1-decanoyl-CoA -> Trans-Dec-2-enoyl-CoA + H+  (cytosol)

49. 3 hydroxyacyl CoA dehydrogenase  3 oxo  9Z  octadecenyl CoA
   S 3 hydroxy 9Z octadecenyl CoA + Nicotinamide adenine dinucleotide -> 3 oxo 9Z octadecenyl CoA + H+ + Nicotinamide adenine dinucleotide - reduced  (cytosol)

50. Acetyl CoA C acyltransferase  cis hexadec 7 enoyl CoA
   3 oxo 9Z octadecenyl CoA + Coenzyme A -> Acetyl-CoA + Cis hexadec 7 enoyl CoA  (cytosol)
   Genes: k141_70_299

51. 3 hydroxyacyl CoA dehydrogenase  3 oxo  7Z  hexadecenyl CoA
   S 3 hydroxy 7Z hexadecenyl CoA + Nicotinamide adenine dinucleotide -> 3 oxo 7Z hexadecenyl CoA + H+ + Nicotinamide adenine dinucleotide - reduced  (cytosol)

52. Acetyl CoA C acyltransferase  cis tetradec 5 enoyl CoA
   3 oxo 7Z hexadecenyl CoA + Coenzyme A -> Acetyl-CoA + Cis tetradec 5 enoyl CoATetradecenoyl CoA n C141d5CoA  (cytosol)
   Genes: k141_70_299

53. 3 hydroxyacyl CoA dehydrogenase  3 oxo  5Z  tetradecenyl CoA
   3-hydroxy-(5Z)-dodecenoyl-CoA + Nicotinamide adenine dinucleotide -> 3 oxo 5Z tetradecenyl CoA + H+ + Nicotinamide adenine dinucleotide - reduced  (cytosol)

54. Acetyl CoA C acyltransferase  cis dodedec 3 enoyl CoA  C121d3
   3 oxo 5Z tetradecenyl CoA + Coenzyme A -> Acetyl-CoA + Cis dodedec 3 enoyl CoAdodedecenoyl CoA n C121d3CoA  (cytosol)
   Genes: k141_70_299

55. Dodecenyl coa cis trans isomerization  cis dodec 3 enoyl CoA
   Cis dodedec 3 enoyl CoAdodedecenoyl CoA n C121d3CoA -> Trans-Dodec-2-enoyl-CoA  (cytosol)

56. 3 hydroxyacyl CoA dehydrogenase  3 oxo  6Z  octadecenyl CoA
   S 3 hydroxy 6Z octadecenyl CoA + Nicotinamide adenine dinucleotide -> 3 oxo 6Z octadecenyl CoA + H+ + Nicotinamide adenine dinucleotide - reduced  (cytosol)

57. Acetyl CoA C acyltransferase  cis hexadec 4 enoyl CoA
   3 oxo 6Z octadecenyl CoA + Coenzyme A -> Acetyl-CoA + Cis hexadec 4 enoyl CoA  (cytosol)
   Genes: k141_70_299

58. 3 hydroxyacyl CoA dehydrogenase  3 oxo  4Z  hexadecenyl CoA
   S 3 hydroxy 4Z hexadecenyl CoA + Nicotinamide adenine dinucleotide -> 3 oxo 4Z hexadecenyl CoA + H+ + Nicotinamide adenine dinucleotide - reduced  (cytosol)

59. Acetyl CoA C acyltransferase  cis tetradec 2 enoyl CoA
   3 oxo 4Z hexadecenyl CoA + Coenzyme A -> Acetyl-CoA + Cis tetradec 2 enoyl CoATetradecenoyl CoA n C141 2Z CoA  (cytosol)
   Genes: k141_70_299

60. Cis trans enoyl CoA isomerase  cis tetradec 2 enoyl CoA
   Cis tetradec 2 enoyl CoATetradecenoyl CoA n C141 2Z CoA <-> Trans-Tetradec-2-enoyl-CoA  (cytosol)

61. 3 hydroxyacyl CoA dehydrogenase  3 oxo  9Z 12Z  octadec dienyl CoA
   S 3 hydroxy 9Z 12Z octadecedienyl CoA + Nicotinamide adenine dinucleotide -> 3 oxo 9Z 12Z octadec dienyl CoA + H+ + Nicotinamide adenine dinucleotide - reduced  (cytosol)

62. Acetyl CoA C acyltransferase  cis cis hexadec 7 10 dienoyl CoA
   3 oxo 9Z 12Z octadec dienyl CoA + Coenzyme A -> Acetyl-CoA + Cis cis hexadec 7 10 dienoyl CoA  (cytosol)
   Genes: k141_70_299

63. 3 hydroxyacyl CoA dehydrogenase  3 oxo  7Z 10Z  hexadec dienyl CoA
   3-hydroxy-(7Z,10Z)-hexadecadienoyl-CoA + Nicotinamide adenine dinucleotide -> 3-oxo-(7Z,10Z)-hexadecadienoyl-CoA + H+ + Nicotinamide adenine dinucleotide - reduced  (cytosol)

64. Acetyl CoA C acyltransferase  cis cis tetradec 5 8 dienoyl CoA
   3-oxo-(7Z,10Z)-hexadecadienoyl-CoA + Coenzyme A -> Acetyl-CoA + Cis cis tetradec 5 8 dienoyl CoA  (cytosol)
   Genes: k141_70_299

65. 3 hydroxyacyl CoA dehydrogenase  3 oxo  5Z 8Z  tetradec dienyl CoA
   S 3 hydroxy 5Z 8Z tetradecedienyl CoA + Nicotinamide adenine dinucleotide -> 3 oxo 5Z 8Z tetradec dienyl CoA + H+ + Nicotinamide adenine dinucleotide - reduced  (cytosol)

66. Acetyl CoA C acyltransferase  cis cis dodedec 3 6 dienoyl CoA
   3 oxo 5Z 8Z tetradec dienyl CoA + Coenzyme A -> Acetyl-CoA + Cis cis dodedec 3 6 dienoyl CoA  (cytosol)
   Genes: k141_70_299

67. Cis trans isomerization  cis trans isomerization  3Z 6Z dodec dienoyl CoA
   Cis cis dodedec 3 6 dienoyl CoA -> Trans cis dodedec 2 6 dienoyl CoA  (cytosol)

68. 3 hydroxyacyl CoA dehydrogenase  3 oxo  6Z  dodedecenyl CoA
   S 3 hydroxy 6Z dodedecenyl CoA + Nicotinamide adenine dinucleotide -> 3 oxo 6Z dodedecenyl CoA + H+ + Nicotinamide adenine dinucleotide - reduced  (cytosol)

69. Acetyl CoA C acyltransferase  4 cis decenoyl CoA
   3 oxo 6Z dodedecenyl CoA + Coenzyme A -> Acetyl-CoA + 4 cis decenoyl CoA  (cytosol)
   Genes: k141_70_299

70. 3 hydroxyacyl CoA dehydrogenase  3 oxo  4Z  decenyl CoA
   3 Hydroxy 4Z decenoyl CoA + Nicotinamide adenine dinucleotide -> 3 oxo 4Z decenoyl CoA + H+ + Nicotinamide adenine dinucleotide - reduced  (cytosol)

71. Acetyl CoA C acyltransferase  3 oxononaryl CoA
   3 Oxononanoyl CoA + Coenzyme A -> Acetyl-CoA + Heptanoyl-COA  (cytosol)
   Genes: k141_70_299

72. Acyl CoA dehydrogenase  heptanoyl CoA
   Flavin adenine dinucleotide oxidized + Heptanoyl-COA + 2 H+ <-> Flavin adenine dinucleotide reduced + Hep 2 enoyl CoA  (cytosol)

73. 3 hydroxyacyl CoA dehydratase  3 hydroxyheptanoyl CoA
   H2O + Hep 2 enoyl CoA <-> 3 Hydroxyheptanoyl CoA  (cytosol)
   Genes: k141_70_300

74. 3 hydroxyacyl CoA dehydrogenase   3 oxoheptaryl CoA
   3 Hydroxyheptanoyl CoA + Nicotinamide adenine dinucleotide -> 3 oxoheptanoyl CoA + H+ + Nicotinamide adenine dinucleotide - reduced  (cytosol)

75. Acetyl CoA C acyltransferase  3 oxoheptaryl CoA
   3 oxoheptanoyl CoA + Coenzyme A -> Acetyl-CoA + Pentanoyl-CoA  (cytosol)
   Genes: k141_70_299

76. Fatty acid CoA thioesterase  pentanoate
   H2O + Pentanoyl-CoA -> Coenzyme A + H+ + Pentanoate  (cytosol)

77. Fatty acid  CoA ligase  pentanoate
   ATP + Coenzyme A + Pentanoate -> AMP + Diphosphate + Pentanoyl-CoA  (cytosol)
   Genes: k141_132_61 or k141_153_52

78. Acetyl CoA C acyltransferase  3 oxo 6 acetylthiohexanoyl CoA
   3 Oxo 6 acetylthiohexanoyl CoA + Coenzyme A -> 4 Acetylthiobutanoyl CoA + Acetyl-CoA  (cytosol)
   Genes: k141_70_299

79. Acyl CoA dehydrogenase  4 acetylthiobutanoyl CoA
   4 Acetylthiobutanoyl CoA + Flavin adenine dinucleotide oxidized + 2 H+ <-> 4 acetylthiobut 2 enoyl CoA + Flavin adenine dinucleotide reduced  (cytosol)

80. 3 hydroxyacyl CoA dehydratase  3 hydroxy 4 acetylthiobutanoyl CoA
   4 acetylthiobut 2 enoyl CoA + H2O <-> 3 Hydroxy 4 acetylthiobutanyl CoA  (cytosol)
   Genes: k141_70_300

81. Malonyl-CoA Decarboxylase cytoplasmic, EC 4.1.1.9
   H+ + Malonyl CoA -> Acetyl-CoA + CO2  (cytosol)
   Genes: k141_70_352 and k141_70_353
   Rhea 18781, 18782; KEGG R00233; MetaNetX MNXR101412

82. PLIPA1E160, EC 3.1.1.32
   H2O + Phosphatidylethanolamine (dihexadecanoyl, n-C16:0) -> 2-Acyl-sn-glycero-3-phosphoethanolamine (n-C16:0) + H+ + Hexadecanoate (n-C16:0)  (cytosol)
   MetaNetX MNXR102977

83. Fatty acid oxidation (n-C16:0)
   ATP + 8 Coenzyme A + 7 Flavin adenine dinucleotide oxidized + 7 H2O + Hexadecanoate (n-C16:0) + 7 Nicotinamide adenine dinucleotide -> 8 Acetyl-CoA + AMP + 7 Flavin adenine dinucleotide reduced + 7 H+ + 7 Nicotinamide adenine dinucleotide - reduced + Diphosphate  (cytosol)
   Genes: k141_70_301
   MetaNetX MNXR99257

84. PLIPA1E180, EC 3.1.1.32
   H2O + Phosphatidylethanolamine (dioctadecanoyl, n-C18:0) -> 2-Acyl-sn-glycero-3-phosphoethanolamine (n-C18:0) + H+ + Octadecanoate (n-C18:0)  (cytosol)
   MetaNetX MNXR102979

85. Fatty acid oxidation (octadecanoate)
   ATP + 9 Coenzyme A + 8 Flavin adenine dinucleotide oxidized + 8 H2O + 8 Nicotinamide adenine dinucleotide + Octadecanoate (n-C18:0) -> 9 Acetyl-CoA + AMP + 8 Flavin adenine dinucleotide reduced + 8 H+ + 8 Nicotinamide adenine dinucleotide - reduced + Diphosphate  (cytosol)
   Genes: k141_70_301
   MetaNetX MNXR99259